Calvin-Benson cycle in Nitrobacter winogradskyi
Subsystem of Nitrobacter_winogradskyi_Nb-255_SEED_model (yw595/SEED), a genome-scale metabolic model of Nitrobacter winogradskyi. It holds 3 reactions and 7 genes.

1. ATP:D-ribulose-5-phosphate 1-phosphotransferase, EC 2.7.1.19
   ATP + D-Ribulose5-phosphate ⇌ ADP + D-Ribulose 1,5-bisphosphate  (cytosol)
   Genes: peg.2296

2. D-Ribulose 1,5-bisphosphate carboxy-lyase (dimerizing), EC 4.1.1.39
   H2O + CO2 + D-Ribulose 1,5-bisphosphate ⇌ 2 H+ + 2 3-Phosphoglycerate  (cytosol)
   Genes: (peg.1323 and peg.1324) or (peg.2731 and peg.2732)

3. Sedoheptulose 1,7-bisphosphate D-glyceraldehyde-3-phosphate-lyase, EC 4.1.2.13
   Sedoheptulose 1,7-bisphosphate ⇌ Glycerone-phosphate + D-Erythrose4-phosphate  (cytosol)
   Genes: (peg.2295) or (peg.2817)